One subsystem of Lactococcus lactis subsp. lactis Il1403 (jmcamza/biotech-strains-gems), a genome-scale metabolic model of Lactococcus lactis: 3 reactions and 4 genes.
The model file names no subsystems; reactions are grouped by the subsystem or pathway that their identifiers have in BiGG, VMH, KEGG or MetaCyc, so a group may be only a fragment of its pathway.

- ATP + H2O + Cellobiose -> ADP + D-Glucose 6-phosphate + D-Glucose + H+ in the cytosol. Beta-glucoside kinase, encoded by NP_267644.1.
- H2O + Maltose -> 2 D-Glucose in the cytosol. Alpha glucosidase (EC 3.2.1.20), encoded by NP_267834.1 or NP_267837.1.
- Maltose + Phosphate -> D-Glucose + Beta D Glucose 1 phosphate in the cytosol. Maltose phosphorylase (EC 2.4.1.8), encoded by NP_267833.1.

Subsystem: Starch and sucrose metabolism